2702.299 (emmamglass/Gardnerella-Interactions): Pyruvate metabolism
Organism: Gardnerella vaginalis
6 reactions and 10 genes.
The model file names no subsystems; reactions are grouped by the subsystem or pathway that their identifiers have in BiGG, VMH, KEGG or MetaCyc, so a group may be only a fragment of its pathway.
The model names genes by KEGG entries, such as cac:CA_C1589. These are probably homologs, not this organism's own genes.

- L-Malate + NAD <=> NADH + CO2 + Pyruvate in the cytosol. 'malic' enzyme (EC 1.1.1.38, 1.1.1.39), encoded by cac:CA_C1589.
- D-Lactate + NAD <=> NADH + Pyruvate + H+ in the cytosol. D-Lactate Dehydrogenase (EC 1.1.1.28), encoded by lrt:LRI_0301 or lor:AYI71_04275 or lrt:LRI_0357.
- NTP + Pyruvate <=> NDP + Phosphoenolpyruvate + H+ in the cytosol. NTP:pyruvate O2-phosphotransferase (EC 2.7.1.40), encoded by lre:Lreu_0751.
- (R)-S-Lactoylglutathione + H2O <=> GSH + H+ + D-Lactate in the cytosol. Glyoxalase Ii (EC 3.1.2.6), encoded by pib:BBD41_28965 or haxi:HAALTHF_35130n or pfac:PFJ30894_01817.
- (R)-S-Lactoylglutathione <=> 2-Oxopropanal + GSH in the cytosol. (R)-S-Lactoylglutathione methylglyoxal-lyase (isomerizing) (EC 4.4.1.5), encoded by lor:AYI71_00765.
- H2O + Acetylphosphate => Phosphate + Acetate + H+ in the cytosol. Acylphosphatase (EC 3.6.1.7), encoded by lsj:LSJ_0571c.

Genes: cac:CA_C1589, lrt:LRI_0301, lor:AYI71_04275, lrt:LRI_0357, pib:BBD41_28965, haxi:HAALTHF_35130n, pfac:PFJ30894_01817, lre:Lreu_0751, lor:AYI71_00765, lsj:LSJ_0571c